A KEGG organism pathway
Organism: Escherichia coli K-12 MG1655 (Prokaryotes > Bacteria > Enterobacteria > Escherichia)

## Reactions
Malonyl-CoA + Acyl-carrier protein => Malonyl-[acyl-carrier protein]. Malonyl-CoA + Acyl-carrier protein <=> CoA + Malonyl-[acyl-carrier protein] (R01626, EC 2.3.1.39). Catalysed by [acyl-carrier-protein] S-malonyltransferase: fabD (b1092).
Apo-[acyl-carrier protein] => Acyl-carrier protein. CoA + Apo-[acyl-carrier protein] <=> Adenosine 3',5'-bisphosphate + Acyl-carrier protein (R01625, EC 2.7.8.7). Catalysed by holo-[acyl-carrier protein] synthase: acpS (b2563); enterobactin synthetase component D / holo-[acyl-carrier protein] synthase: entD (b0583).

## Other genes on the map
acpP (b1094): acyl carrier protein [K02078]

## Compounds on the reference map, across all species
Acetyl-CoA; D-Glucose; Malonyl-CoA; Acyl-carrier protein; alpha,alpha-Trehalose; Malonyl-[acyl-carrier protein]; Long-chain acyl-CoA; Apo-[acyl-carrier protein]; Long-chain acyl-[acyl-carrier protein]; Very-long-chain acyl-CoA; Glucose monomycolate; Very-long-chain alpha-carboxyacyl-CoA; Long-chain 3-oxoacyl-[acyl-carrier protein]; Long-chain (3R)-3-hydroxyacyl-[acyl-carrier protein]; Long-chain trans-2-enoyl-[acyl-carrier protein]; Very-long-chain acyl-[acyl-carrier protein]; Very-long-chain 3-oxoacyl-[acyl-carrier protein]; Very-long-chain (3R)-3-hydroxyacyl-[acyl-carrier protein]; Very-long-chain trans-2-enoyl-[acyl-carrier protein]; Ultra-long-chain mono-unsaturated acyl-[acyl-carrier protein]; Ultra-long-chain mono-unsaturated 3-oxo-fatty acyl-[acyl-carrier protein]; Ultra-long-chain mono-unsaturated (3R)-3-hydroxyacyl-[acyl-carrier protein]; Ultra-long-chain mono-unsaturated trans-2-enoyl-[acyl-carrier protein]; Ultra-long-chain di-unsaturated acyl-[acyl-carrier protein]; Ultra-long-chain di-unsaturated 3-oxo-fatty acyl-[acyl-carrier protein]; Ultra-long-chain di-unsaturated (3R)-3-hydroxyacyl-[acyl-carrier protein]; Ultra-long-chain di-unsaturated trans-2-enoyl-[acyl-carrier protein]; Meromycolic acid; Meromycoloyl-[acp Pks13]; Trehalose mycolic-beta-ketoester; Trehalose monomycolate; Trehalose dimycolate; Mycolic acid; mAGP

This pathway is Mycolic acid biosynthesis - Escherichia coli K-12 MG1655.
KEGG pathway eco00074
Class: Metabolism > Lipid metabolism

Mycolic acids are alpha-alkyl, beta-hydroxy long-chain fatty acids, which are essential components of the cell walls of mycobacteria and related bacteria such as Nocardia and Rhodococcus. The structures of mycolic acids are composed of a meromycolic chain and an alpha-branch. Functional groups and carbon chain lengths vary depending on the genus, species and strain levels of bacteria. Corynebacteria also synthesize mycolic acids, called corynomycolic acids, which are shorter and less modified than mycobacterial mycolic acids. In mycobacteria, the biosynthetic pathway starts with de novo synthesis and elongation of fatty acids by FAS I and FAS II, respectively. FAS II products undergo further elongation, desaturation and modification to produce meromycolic acids, while carboxylation of very-long-chain acyl-CoA further elongated by FAS I yields carboxyacyl-CoA (alpha-branch). Mycolic beta-ketoester formed by condensation of the activated meromycolic chain and the carboxylated acyl chain, upon reduction, leads to the mature mycolate, TMM (trehalose monomycolate). Mycolyltransferase (Ag85) then catalyzes the transfer of a mycolate from TMM to the cell wall arabinogalactan and to other TMMs to form mAGP and TDM (trehalose dimycolate), respectively.

## Related pathways
Fatty acid biosynthesis; Starch and sucrose metabolism

## References
Takayama K et al. Pathway to synthesis and processing of mycolic acids in Mycobacterium tuberculosis. Clin Microbiol Rev 18:81-101 (2005) doi:10.1128/CMR.18.1.81-101.2005
PaweLczyk J and Kremer L. The Molecular Genetics of Mycolic Acid Biosynthesis. Microbiol Spectr 2:MGM2-0003-2013 (2014) doi:10.1128/microbiolspec.MGM2-0003-2013
Marrakchi H et al. Mycolic acids: structures, biosynthesis, and beyond. Chem Biol 21:67-85 (2014) doi:10.1016/j.chembiol.2013.11.011
Quemard A. New Insights into the Mycolate-Containing Compound Biosynthesis and Transport in  Mycobacteria. Trends Microbiol 24:725-738 (2016) doi:10.1016/j.tim.2016.04.009
Di Capua CB et al. Unveiling the Biosynthetic Pathway for Short Mycolic Acids in Nontuberculous Mycobacteria: Mycobacterium smegmatis MSMEG_4301 and Its Ortholog Mycobacterium  abscessus MAB_1915 Are Essential for the Synthesis of alpha'-Mycolic Acids. Microbiol Spectr 10:e0128822 (2022) doi:10.1128/spectrum.01288-22
Gago G et al. Fatty acid biosynthesis in actinomycetes. FEMS Microbiol Rev 35:475-97 (2011) doi:10.1111/j.1574-6976.2010.00259.x
Batt SM et al. The thick waxy coat of mycobacteria, a protective layer against antibiotics and the host's immune system. Biochem J 477:1983-2006 (2020) doi:10.1042/BCJ20200194
Cantaloube S et al. The Mycobacterium tuberculosis FAS-II dehydratases and methyltransferases define  the specificity of the mycolic acid elongation complexes. PLoS One 6:e29564 (2011) doi:10.1371/journal.pone.0029564
Sacco E et al. The missing piece of the type II fatty acid synthase system from Mycobacterium tuberculosis. Proc Natl Acad Sci U S A 104:14628-33 (2007) doi:10.1073/pnas.0704132104
Slama N et al. The changes in mycolic acid structures caused by hadC mutation have a dramatic  effect on the virulence of Mycobacterium tuberculosis. Mol Microbiol 99:794-807 (2016) doi:10.1111/mmi.13266
Slayden RA and Barry CE 3rd. The role of KasA and KasB in the biosynthesis of meromycolic acids and isoniazid resistance in Mycobacterium tuberculosis. Tuberculosis (Edinb) 82:149-60 (2002) doi:10.1054/tube.2002.0333
Lefebvre C et al. HadD, a novel fatty acid synthase type II protein, is essential for alpha- and epoxy-mycolic acid biosynthesis and mycobacterial fitness. Sci Rep 8:6034 (2018) doi:10.1038/s41598-018-24380-5
Lefebvre C et al. Discovery of a novel dehydratase of the fatty acid synthase type II critical for ketomycolic acid biosynthesis and virulence of Mycobacterium tuberculosis. Sci Rep 10:2112 (2020) doi:10.1038/s41598-020-58967-8
Bories P et al. HadBD dehydratase from Mycobacterium tuberculosis fatty acid synthase type II: A singular structure for a unique function. Protein Sci 33:e4964 (2024) doi:10.1002/pro.4964
Gavalda S et al. The polyketide synthase Pks13 catalyzes a novel mechanism of lipid transfer in  mycobacteria. Chem Biol 21:1660-9 (2014) doi:10.1016/j.chembiol.2014.10.011
Portevin D et al. A polyketide synthase catalyzes the last condensation step of mycolic acid biosynthesis in mycobacteria and related organisms. Proc Natl Acad Sci U S A 101:314-9 (2004) doi:10.1073/pnas.0305439101
Backus KM et al. The three Mycobacterium tuberculosis antigen 85 isoforms have unique substrates  and activities determined by non-active site regions. J Biol Chem 289:25041-53 (2014) doi:10.1074/jbc.M114.581579
Puech V et al. Evidence for a partial redundancy of the fibronectin-binding proteins for the transfer of mycoloyl residues onto the cell wall arabinogalactan termini of  Mycobacterium tuberculosis. Mol Microbiol 44:1109-22 (2002) doi:10.1046/j.1365-2958.2002.02953.x
Matsunaga I et al. Mycolyltransferase-mediated glycolipid exchange in Mycobacteria. J Biol Chem 283:28835-41 (2008) doi:10.1074/jbc.M805776200
Jackson M et al. Inactivation of the antigen 85C gene profoundly affects the mycolate content and alters the permeability of the Mycobacterium tuberculosis cell envelope. Mol Microbiol 31:1573-87 (1999) doi:10.1046/j.1365-2958.1999.01310.x
Laval F et al. Investigating the function of the putative mycolic acid methyltransferase UmaA: divergence between the Mycobacterium smegmatis and Mycobacterium tuberculosis  proteins. J Biol Chem 283:1419-1427 (2008) doi:10.1074/jbc.M708859200
Singh A et al. Identification of a Desaturase Involved in Mycolic Acid Biosynthesis in Mycobacterium smegmatis. PLoS One 11:e0164253 (2016) doi:10.1371/journal.pone.0164253
Bailo R et al. The mycobacterial desaturase DesA2 is associated with mycolic acid biosynthesis. Sci Rep 12:6943 (2022) doi:10.1038/s41598-022-10589-y
Barkan D et al. Redundant function of cmaA2 and mmaA2 in Mycobacterium tuberculosis cis cyclopropanation of oxygenated mycolates. J Bacteriol 192:3661-8 (2010) doi:10.1128/JB.00312-10
Defelipe LA et al. Structural and mechanistic comparison of the Cyclopropane Mycolic Acid Synthases (CMAS) protein family of Mycobacterium tuberculosis. Biochem Biophys Res Commun 498:288-295 (2018) doi:10.1016/j.bbrc.2017.08.119
Yuan Y and Barry CE 3rd. A common mechanism for the biosynthesis of methoxy and cyclopropyl mycolic acids in Mycobacterium tuberculosis. Proc Natl Acad Sci U S A 93:12828-33 (1996) PMID:8917504
Purwantini E and Mukhopadhyay B. Rv0132c of Mycobacterium tuberculosis encodes a coenzyme F420-dependent hydroxymycolic acid dehydrogenase. PLoS One 8:e81985 (2013) doi:10.1371/journal.pone.0081985
Bazet Lyonnet B et al. Functional reconstitution of the Mycobacterium tuberculosis long-chain acyl-CoA carboxylase from multiple acyl-CoA subunits. FEBS J 284:1110-1125 (2017) doi:10.1111/febs.14046
Laneelle MA et al. Current knowledge on mycolic acids in Corynebacterium glutamicum and their relevance for biotechnological processes. Appl Microbiol Biotechnol 97:9923-30 (2013) doi:10.1007/s00253-013-5265-3
Gande R et al. Acyl-CoA carboxylases (accD2 and accD3), together with a unique polyketide synthase (Cg-pks), are key to mycolic acid biosynthesis in Corynebacterianeae such as Corynebacterium glutamicum and Mycobacterium tuberculosis. J Biol Chem 279:44847-57 (2004) doi:10.1074/jbc.M408648200
Gande R et al. The two carboxylases of Corynebacterium glutamicum essential for fatty acid and mycolic acid synthesis. J Bacteriol 189:5257-64 (2007) doi:10.1128/JB.00254-07
Watanabe M et al. Location of functional groups in mycobacterial meromycolate chains; the recognition of new structural principles in mycolic acids. Microbiology (Reading) 148:1881-1902 (2002) doi:10.1099/00221287-148-6-1881
